AGORA2 Micrococcus luteus NCTC 2665: Lysine metabolism
Organism: Micrococcus luteus NCTC 2665
10 reactions and 10 genes.
Reactions are grouped by the subsystem they have in other AGORA2 strains.

reaction | equation | compartment | EC | gene rule | PMID
4HTHDS: 4-hydroxy-tetrahydrodipicolinate synthase | L-Aspartate 4-semialdehyde + Pyruvate <-> 4-hydroxy-tetrahydrodipicolinate + H2O + H+ | cytoplasm | - | 465515.4.678.peg | -
4HTHDR: 4-hydroxy-tetrahydrodipicolinate reductase | 4-hydroxy-tetrahydrodipicolinate + H+ + NADH <-> H2O + NAD+ + 2,3,4,5-Tetrahydrodipicolinate | cytoplasm | - | 465515.4.675.peg | -
DHDPRyr: Dihydrodipicolinate reductase (NADPH), reversible | 2,3-Dihydrodipicolinate + H+ + NADPH <-> NADP+ + 2,3,4,5-Tetrahydrodipicolinate | cytoplasm | 1.3.1.26 | g.1629.peg.2138 or g.1629.peg.2138 | -
THDPS: tetrahydrodipicolinate succinylase | H2O + Succinyl-CoA + 2,3,4,5-Tetrahydrodipicolinate -> CoA + N-Succinyl-2-L-amino-6-oxoheptanedioate | cytoplasm | 2.3.1.117 | 465515.4.1484.peg | -
SDPTA: succinyldiaminopimelate transaminase | 2-Oxoglutarate + N-Succinyl-LL-2,6-diaminoheptanedioate <-> L-glutamate + N-Succinyl-2-L-amino-6-oxoheptanedioate | cytoplasm | 2.6.1.17 | 465515.4.1487_10.peg | -
ACCOALYS2: Lysine biosynthesis AAA pathway 2/AcetylCoA to Lysine | N2-Acetyl-L-aminoadipyl-delta-phosphate + NADPH -> N2-Acetyl-L-aminoadipate semialdehyde + NADP+ + phosphate | cytoplasm | - | g.1629.peg.165 | -
DAPDA: N-acetyl-L,L-diaminopimelate deacetylase | H2O + N6-Acetyl-LL-2,6-diaminoheptanedioate <-> LL-2,6-Diaminoheptanedioate + Acetate | cytoplasm | 3.5.1.47 | 465515.4.690_17.peg | -
DAPE: diaminopimelate epimerase | LL-2,6-Diaminoheptanedioate <-> meso-2,6-Diaminoheptanedioate | cytoplasm | 5.1.1.7 | 465515.4.1842.peg | -
DAPDC: diaminopimelate decarboxylase | meso-2,6-Diaminoheptanedioate + H+ -> CO2 + L-lysine | cytoplasm | 4.1.1.20 | 465515.4.77_21.peg | -
SDPDS: succinyl-diaminopimelate desuccinylase | H2O + N-Succinyl-LL-2,6-diaminoheptanedioate -> LL-2,6-Diaminoheptanedioate + Succinate | cytoplasm | 3.5.1.18 | 465515.4.1483.peg | -

Genes: 465515.4.675.peg, 465515.4.678.peg, g.1629.peg.165, 465515.4.690_17.peg, 465515.4.77_21.peg, 465515.4.1842.peg, g.1629.peg.2138, 465515.4.1483.peg, 465515.4.1487_10.peg, 465515.4.1484.peg